Cardiolipin Biosynthesis CL(18:1(11Z)/20:1(11Z)/20:1(11Z)/20:4(8Z,11Z,14Z,17Z)) (SMP0099682, PW100705)

Organism: Drosophila melanogaster
Category: Metabolite Pathway / Metabolic

Description
Cardiolipin (CL) is an important component of the inner mitochondrial membrane where it constitutes about 20% of the total lipid composition. It is essential for the optimal function of numerous enzymes that are involved in mitochondrial energy metabolism (Wikipedia). Cardiolipin biosynthesis occurs mainly in the mitochondria, but there also exists an alternative synthesis route for CDP-diacylglycerol that takes place in the endoplasmic reticulum. This second route may supplement this pathway. All membrane-localized enzymes are coloured dark green in the image. First, dihydroxyacetone phosphate (or glycerone phosphate) from glycolysis is used by the cytosolic enzyme glycerol-3-phosphate dehydrogenase [NAD(+)] to synthesize sn-glycerol 3-phosphate. Second, the mitochondrial outer membrane enzyme glycerol-3-phosphate acyltransferase esterifies an acyl-group to the sn-1 position of sn-glycerol 3-phosphate to form 1-acyl-sn-glycerol 3-phosphate (lysophosphatidic acid or LPA). Third, the enzyme 1-acyl-sn-glycerol-3-phosphate acyltransferase converts LPA into phosphatidic acid (PA or 1,2-diacyl-sn-glycerol 3-phosphate) by esterifying an acyl-group to the sn-2 position of the glycerol backbone. PA is then transferred to the inner mitochondrial membrane to continue cardiolipin synthesis. Fourth, magnesium-dependent phosphatidate cytidylyltransferase catalyzes the conversion of PA into CDP-diacylglycerol. Fifth, CDP-diacylglycerol--glycerol-3-phosphate 3-phosphatidyltransferase synthesizes phosphatidylglycerophosphate (PGP). Sixth, phosphatidylglycerophosphatase and protein-tyrosine phosphatase dephosphorylates PGP to form phosphatidylglycerol (PG). Last, cardiolipin synthase catalyzes the synthesis of cardiolipin by transferring a phosphatidyl group from a second CDP-diacylglycerol to PG. It requires a divalent metal cation cofactor.

Reactions and transport
1. NADH + Dihydroxyacetone phosphate + Hydrogen Ion => NAD + Glycerol 3-phosphate; enzyme: Glycerol-3-phosphate dehydrogenase [NAD(+)], cytoplasmic (Gpdh)
2. Glycerol 3-phosphate + cis-Vaccenoyl-CoA => Coenzyme A + LPA(18:1(11Z)/0:0); enzyme: BcDNA.GH07066 (mino)
3. Gondoyl-CoA + LPA(18:1(11Z)/0:0) => Coenzyme A + PA(18:1(11Z)/20:1(11Z)); enzyme: 1-acyl-sn-glycerol-3-phosphate acyltransferase (Agpat1)
4. Transport: PA(18:1(11Z)/20:1(11Z)) [Mitochondrial Outer Membrane] => PA(18:1(11Z)/20:1(11Z)) [Mitochondrial Inner Membrane]
5. Cytidine triphosphate + PA(18:1(11Z)/20:1(11Z)) => Pyrophosphate + CDP-DG(18:1(11Z)/20:1(11Z)); enzyme: Phosphatidate cytidylyltransferase (CdsA-RA); EC 2.7.7.41
6. CDP-DG(18:1(11Z)/20:1(11Z)) + Glycerol 3-phosphate => Cytidine monophosphate + PGP(18:1(11Z)/20:1(11Z)); enzyme: CDP-diacylglycerol--glycerol-3-phosphate 3-phosphatidyltransferase (PL D); EC 2.7.8.5
7. Water + PGP(18:1(11Z)/20:1(11Z)) => PG(18:1(11Z)/20:1(11Z)) + Phosphate; enzyme: Phosphatidylglycerophosphatase and protein-tyrosine phosphatase 1 (PTPMT1)
8. CDP-DG(20:1(11Z)/20:4(8Z,11Z,14Z,17Z)) + PG(18:1(11Z)/20:1(11Z)) => Cytidine monophosphate + CL(18:1(11Z)/20:1(11Z)/20:1(11Z)/20:4(8Z,11Z,14Z,17Z)); enzyme: Probable cardiolipin synthase (CMP-forming) (CLS)

Linked pathways
Glycolysis via Dihydroxyacetone phosphate

Proteins
Phosphatidate cytidylyltransferase (CdsA-RA, B6IDT4); BcDNA.GH07066 (mino, Q9Y137); 1-acyl-sn-glycerol-3-phosphate acyltransferase (Agpat1, Q9VYJ4); Glycerol-3-phosphate dehydrogenase [NAD(+)], cytoplasmic (Gpdh, Q9VML0); CDP-diacylglycerol--glycerol-3-phosphate 3-phosphatidyltransferase (PL D, Q9VE36); Phosphatidylglycerophosphatase and protein-tyrosine phosphatase 1 (PTPMT1, Q9VCI6); Probable cardiolipin synthase (CMP-forming) (CLS, Q9VBN4)

Metabolites
CDP-DG(18:1(11Z)/20:1(11Z)); CDP-DG(20:1(11Z)/20:4(8Z,11Z,14Z,17Z)); CL(18:1(11Z)/20:1(11Z)/20:1(11Z)/20:4(8Z,11Z,14Z,17Z)); Coenzyme A; Cytidine monophosphate; Cytidine triphosphate; Dihydroxyacetone phosphate; Glycerol 3-phosphate; Gondoyl-CoA; Hydrogen Ion; LPA(18:1(11Z)/0:0); NAD; NADH; PA(18:1(11Z)/20:1(11Z)); PG(18:1(11Z)/20:1(11Z)); PGP(18:1(11Z)/20:1(11Z)); Phosphate; Pyrophosphate; Water; cis-Vaccenoyl-CoA

References
PMID 21676256, PMID 22409430, PMID 21985965, PMID 10731132, PMID 12537568, PMID 12537572